Inositol phosphate metabolism in Acinetobacter baumannii 48055
Subsystem of AGORA2 Acinetobacter baumannii 48055, a genome-scale metabolic model of Acinetobacter baumannii 48055, version 2.01. It holds 3 reactions and 1 gene.

1. Myo-Inositol 1-Phosphatase, EC 3.1.3.25
   Water + 1D-myo-inositol 1-phosphate(2-) -> myo-inositol + hydrogenphosphate  (cytosol)
   Genes: H670_RS0107300
   Rhea 27673; KEGG R01185; MetaNetX MNXR101570

2. Myo-Inositol 3-Phosphatase, EC 3.1.3.25
   Water + 1D-myo-inositol 3-phosphate(2-) -> myo-inositol + hydrogenphosphate  (cytosol)
   Genes: H670_RS0107300
   Rhea 30742; KEGG R01187; MetaNetX MNXR101574

3. Myo-Inositol 4-Phosphatase, EC 3.1.3.25
   Water + 1D-myo-inositol 4-phosphate(2-) -> myo-inositol + hydrogenphosphate  (cytosol)
   Genes: H670_RS0107300
   Rhea 30738; KEGG R01186; MetaNetX MNXR101579